De Novo Triacylglycerol Biosynthesis TG(16:1(9Z)/18:1(9Z)/22:5(7Z,10Z,13Z,16Z,19Z)) (SMP0074312, PW075328)

Organism: Bos taurus
Category: Metabolic

Steps
1. NADH + Dihydroxyacetone phosphate + Hydrogen Ion => NAD + Glycerol 3-phosphate; enzyme: Glycerol-3-phosphate dehydrogenase [NAD(+)], cytoplasmic (GPD1)
2. Palmitoleyl-CoA + Glycerol 3-phosphate => Coenzyme A + LPA(16:1(9Z)/0:0); enzyme: Dihydroxyacetone phosphate acyltransferase (GNPAT)
3. Transport: LPA(16:1(9Z)/0:0) [Mitochondrial Outer Membrane] => LPA(16:1(9Z)/0:0) [Endoplasmic Reticulum Membrane]
4. LPA(16:1(9Z)/0:0) + Oleoyl-CoA => Coenzyme A + PA(16:1(9Z)/18:1(9Z)); enzyme: 1-acyl-sn-glycerol-3-phosphate acyltransferase alpha (AGPAT1)
5. PA(16:1(9Z)/18:1(9Z)) + Water => DG(16:1(9Z)/18:1(9Z)/0:0) + Phosphate; enzyme: Lipin 1 (LPIN1)
6. Clupanodonoyl-CoA + DG(16:1(9Z)/18:1(9Z)/0:0) => Coenzyme A + TG(16:1(9Z)/18:1(9Z)/22:5(7Z,10Z,13Z,16Z,19Z)); enzyme: Diacylglycerol O-acyltransferase 1 (DGAT1)

Linked pathways
Glycolysis via Dihydroxyacetone phosphate

Proteins
Glycerol-3-phosphate dehydrogenase [NAD(+)], cytoplasmic (GPD1, Q5EA88); Dihydroxyacetone phosphate acyltransferase (GNPAT, A4IF87); Lipin 1 (LPIN1, E1BPE8); Diacylglycerol O-acyltransferase 1 (DGAT1, Q8MK44); 1-acyl-sn-glycerol-3-phosphate acyltransferase alpha (AGPAT1, Q95JH2)

Metabolites
Clupanodonoyl-CoA; Coenzyme A; DG(16:1(9Z)/18:1(9Z)/0:0); Dihydroxyacetone phosphate; Glycerol 3-phosphate; Hydrogen Ion; LPA(16:1(9Z)/0:0); NAD; NADH; Oleoyl-CoA; PA(16:1(9Z)/18:1(9Z)); Palmitoleyl-CoA; Phosphate; TG(16:1(9Z)/18:1(9Z)/22:5(7Z,10Z,13Z,16Z,19Z)); Water

Summary
A triglyceride (TG, triacylglycerol, TAG, or triacylglyceride) is an ester derived from glycerol and three fatty acids. Triglycerides are the main constituents of body fat in humans and other animals, as well as vegetable fat. They are also present in the blood to enable the bidirectional transference of adipose fat and blood glucose from the liver, and are a major component of human skin oils (Wikipedia). De novo biosynthesis of triglycerides is also known as the phosphatidic acid pathway, and it is mainly associated with the liver and adipose tissue. All membrane-localized enzymes are coloured dark green in the image. First, dihydroxyacetone phosphate (or glycerone phosphate) from glycolysis is used by the cytosolic enzyme glycerol-3-phosphate dehydrogenase [NAD(+)] to synthesize sn-glycerol 3-phosphate. Second, the mitochondrial outer membrane enzyme glycerol-3-phosphate acyltransferase esterifies an acyl-group to the sn-1 position of sn-glycerol 3-phosphate to form 1-acyl-sn-glycerol 3-phosphate (lysophosphatidic acid or LPA). The next three steps are localized to the endoplasmic reticulum membrane. The enzyme 1-acyl-sn-glycerol-3-phosphate acyltransferase converts LPA into phosphatidic acid (1,2-diacyl-sn-glycerol 3-phosphate) by esterifying an acyl-group to the sn-2 position of the glycerol backbone. Next, magnesium-dependent phosphatidate phosphatase catalyzes the conversion of phosphatidic acid into diacylglycerol. Last, the enzyme diacylglycerol O-acyltransferase synthesizes triacylglycerol from diacylglycerol and a fatty acyl-CoA.